model_3HP (SysBioChalmers/workshops): Valine, leucine and isoleucine degradation
Organism: Saccharomyces cerevisiae S288C
49 reactions and 19 genes.

1. 2-oxo-4-methyl-3-carboxypentanoate decarboxylation, EC 2.6.1.42
   (2S)-2-isopropyl-3-oxosuccinate + H+ => 4-methyl-2-oxopentanoate + CO2  (cytoplasm)
   Genes: BAT2 [YJR148W]

2. leucine transaminase, EC 2.6.1.42
   2-oxoglutarate + L-leucine <=> 4-methyl-2-oxopentanoate + L-glutamate  (cytoplasm)
   Genes: BAT2 [YJR148W]

3. isoleucine transaminase, EC 2.6.1.42
   2-oxoglutarate + L-isoleucine <=> (S)-3-methyl-2-oxopentanoate + L-glutamate  (cytoplasm)
   Genes: BAT2 [YJR148W]

4. valine transaminase, EC 2.6.1.42
   2-oxoglutarate + L-valine <=> 3-methyl-2-oxobutanoate + L-glutamate  (cytoplasm)
   Genes: BAT2 [YJR148W]

5. 2-oxo-4-methyl-3-carboxypentanoate decarboxylation, EC 2.6.1.42
   (2S)-2-isopropyl-3-oxosuccinate + H+ => 4-methyl-2-oxopentanoate + CO2  (mitochondrion)
   Genes: BAT1 [YHR208W]

6. leucine transaminase, EC 2.6.1.42
   2-oxoglutarate + L-leucine <=> 4-methyl-2-oxopentanoate + L-glutamate  (mitochondrion)
   Genes: BAT1 [YHR208W]

7. isoleucine transaminase, EC 2.6.1.42
   2-oxoglutarate + L-isoleucine <=> (S)-3-methyl-2-oxopentanoate + L-glutamate  (mitochondrion)
   Genes: BAT1 [YHR208W]

8. valine transaminase, mitochondiral, EC 2.6.1.42
   2-oxoglutarate + L-valine <=> 3-methyl-2-oxobutanoate + L-glutamate  (mitochondrion)
   Genes: BAT1 [YHR208W]

9. 4-aminobutyrate transaminase, EC 2.6.1.19
   2-oxoglutarate + gamma-aminobutyrate => L-glutamate + succinic semialdehyde  (cytoplasm)
   Genes: UGA1 [YGR019W]

10. acetyl-CoA C-acyltransferase (palmitoyl-CoA), EC 2.3.1.16
   3-oxooctadecanoyl-CoA + CoA => acetyl-CoA + palmitoyl-CoA  (peroxisome)
   Genes: POT1 [YIL160C]

11. acetyl-CoA C-acyltransferase (tetracosanoyl-CoA), EC 2.3.1.16
   3-oxohexacosanoyl-CoA + CoA => acetyl-CoA + tetracosanoyl-CoA  (peroxisome)
   Genes: POT1 [YIL160C]

12. acetyl-CoA C-acyltransferase (myristoyl-CoA), EC 2.3.1.16
   3-oxopalmitoyl-CoA + CoA => acetyl-CoA + myristoyl-CoA  (peroxisome)
   Genes: POT1 [YIL160C]

13. acetyl-CoA C-acetyltransferase, EC 2.3.1.9
   2 acetyl-CoA <=> acetoacetyl-CoA + CoA  (cytoplasm)
   Genes: ERG10 [YPL028W]

14. hydroxymethylglutaryl CoA synthase, EC 2.3.3.10
   acetoacetyl-CoA + acetyl-CoA + H2O => 3-hydroxy-3-methylglutaryl-CoA + CoA + H+  (cytoplasm)
   Genes: ERG13 [YML126C]

15. acetyl-CoA C-acyltransferase (lauroyl-CoA), EC 2.3.1.16
   3-oxotetradecanoyl-CoA + CoA => acetyl-CoA + lauroyl-CoA  (peroxisome)
   Genes: POT1 [YIL160C]

16. acetyl-CoA C-acyltransferase (octanoyl-CoA), EC 2.3.1.16
   3-oxodecanoyl-CoA + CoA => acetyl-CoA + octanoyl-CoA  (peroxisome)
   Genes: POT1 [YIL160C]

17. acetyl-CoA C-acyltransferase (decanoyl-CoA), EC 2.3.1.16
   3-oxolauroyl-CoA + CoA => acetyl-CoA + decanoyl-CoA  (peroxisome)
   Genes: POT1 [YIL160C]

18. aldehyde dehydrogenase (acetaldehyde, NADP), EC 1.2.1.4
   acetaldehyde + H2O + NADP(+) => acetate + 2 H+ + NADPH  (cytoplasm)
   Genes: ALD6 [YPL061W]

19. aldehyde dehydrogenase (acetylaldehyde, NAD), EC 1.2.1.5
   acetaldehyde + H2O + NAD => acetate + 2 H+ + NADH  (mitochondrion)
   Genes: ALD4 [YOR374W]

20. aldehyde dehydrogenase (acetylaldehyde, NADP), EC 1.2.1.5
   acetaldehyde + H2O + NADP(+) => acetate + 2 H+ + NADPH  (mitochondrion)
   Genes: ALD5 [YER073W] or ALD4 [YOR374W]

21. aldehyde dehydrogenase (indole-3-acetaldehyde, NAD), EC 1.2.1.5
   H2O + indol-3-ylacetaldehyde + NAD => 2 H+ + indole-3-acetate + NADH  (mitochondrion)
   Genes: ALD4 [YOR374W]

22. aldehyde dehydrogenase (indole-3-acetaldehyde, NADP), EC 1.2.1.4
   H2O + indol-3-ylacetaldehyde + NADP(+) => 2 H+ + indole-3-acetate + NADPH  (cytoplasm)
   Genes: ALD6 [YPL061W]

23. aldehyde dehydrogenase (indole-3-acetaldehyde, NADP), EC 1.2.1.5
   H2O + indol-3-ylacetaldehyde + NADP(+) => 2 H+ + indole-3-acetate + NADPH  (mitochondrion)
   Genes: ALD5 [YER073W] or ALD4 [YOR374W]

24. Aminobutyraldehyde dehydrogenase, EC 1.2.1.5
   4-aminobutanal + H2O + NAD => gamma-aminobutyrate + 2 H+ + NADH  (mitochondrion)
   Genes: ALD4 [YOR374W]

25. glycine cleavage system, EC 1.4.4.2, 1.8.1.4, 2.1.2.10
   L-glycine + NAD + THF => 5,10-methylenetetrahydrofolate + ammonium + CO2 + NADH  (mitochondrion)
   Genes: GCV3 [YAL044C] and GCV1 [YDR019C] and LPD1 [YFL018C] and GCV2 [YMR189W]

26. pyruvate dehydrogenase, EC 1.2.4.1, 1.8.1.4, 2.3.1.12
   CoA + NAD + pyruvate => acetyl-CoA + CO2 + NADH  (mitochondrion)
   Genes: PDB1 [YBR221C] and PDA1 [YER178W] and LPD1 [YFL018C] and PDX1 [YGR193C] and LAT1 [YNL071W]

27. acetyl-CoA C-acetyltransferase, EC 2.3.1.9
   2 acetyl-CoA <=> acetoacetyl-CoA + CoA  (mitochondrion)
   Genes: ERG10 [YPL028W]

28. hydroxymethylglutaryl CoA synthase, EC 2.3.3.10
   acetoacetyl-CoA + acetyl-CoA + H2O => 3-hydroxy-3-methylglutaryl-CoA + CoA + H+  (mitochondrion)
   Genes: ERG13 [YML126C]

29. tetrahydrofolate aminomethyltransferase, EC 1.4.4.2, 1.8.1.4, 2.1.2.10
   5,10-methenyl-THF + H2O => 5-formyltetrahydrofolic acid + H+  (mitochondrion)
   Genes: GCV3 [YAL044C] and GCV1 [YDR019C] and LPD1 [YFL018C] and GCV2 [YMR189W]

30. acetyl-CoA C-acyltransferase (acetyl-CoA), EC 2.3.1.16
   CoA + acetoacetyl-CoA => 2 acetyl-CoA  (peroxisome)
   Genes: POT1 [YIL160C]

31. acetyl-CoA C-acyltransferase (butanoyl-CoA), EC 2.3.1.16
   CoA + 3-oxohexanoyl-CoA => acetyl-CoA + butanoyl-CoA  (peroxisome)
   Genes: POT1 [YIL160C]

32. acetyl-CoA C-acyltransferase (hexanoyl-CoA), EC 2.3.1.16
   CoA + 3-oxooctanoyl-CoA => acetyl-CoA + hexanoyl-CoA  (peroxisome)
   Genes: POT1 [YIL160C]

33. acetyl-CoA C-acyltransferase (stearoyl-CoA), EC 2.3.1.16
   CoA + 3-oxoicosanoyl-CoA => acetyl-CoA + stearoyl-CoA  (peroxisome)
   Genes: POT1 [YIL160C]

34. acetyl-CoA C-acyltransferase (icosanoyl-CoA), EC 2.3.1.16
   CoA + 3-oxodocosanoyl-CoA => acetyl-CoA + icosanoyl-CoA  (peroxisome)
   Genes: POT1 [YIL160C]

35. acetyl-CoA C-acyltransferase (docosanoyl-CoA), EC 2.3.1.16
   CoA + 3-oxotetracosanoyl-CoA => acetyl-CoA + docosanoyl-CoA  (peroxisome)
   Genes: POT1 [YIL160C]

36. acetyl-CoA C-acyltransferase (cis-tetradec-7-enoyl-CoA), EC 2.3.1.16
   CoA + 3-oxo-cis-hexadec-9-enoyl-CoA => acetyl-CoA + cis-tetradec-7-enoyl-CoA  (peroxisome)
   Genes: POT1 [YIL160C]

37. acetyl-CoA C-acyltransferase (cis-dodec-5-enoyl-CoA), EC 2.3.1.16
   CoA + 3-oxo-cis-tetradec-7-enoyl-CoA => acetyl-CoA + cis-dodec-5-enoyl-CoA  (peroxisome)
   Genes: POT1 [YIL160C]

38. acetyl-CoA C-acyltransferase (cis-dec-3-enoyl-CoA), EC 2.3.1.16
   CoA + 3-oxo-cis-dodec-5-enoyl-CoA => acetyl-CoA + cis-dec-3-enoyl-CoA  (peroxisome)
   Genes: POT1 [YIL160C]

39. acetyl-CoA C-acyltransferase (cis-hexadec-7-enoyl-CoA), EC 2.3.1.16
   CoA + 3-oxo-cis-octadec-9-enoyl-CoA => acetyl-CoA + cis-hexadec-7-enoyl-CoA  (peroxisome)
   Genes: POT1 [YIL160C]

40. acetyl-CoA C-acyltransferase (cis-tetradec-5-enoyl-CoA), EC 2.3.1.16
   CoA + 3-oxo-cis-hexadec-7-enoyl-CoA => acetyl-CoA + cis-tetradec-5-enoyl-CoA  (peroxisome)
   Genes: POT1 [YIL160C]

41. acetyl-CoA C-acyltransferase (cis-dodec-3-enoyl-CoA), EC 2.3.1.16
   CoA + 3-oxo-cis-tetradec-5-enoyl-CoA => acetyl-CoA + cis-dodec-3-enoyl-CoA  (peroxisome)
   Genes: POT1 [YIL160C]

42. glycine-cleavage complex (lipoamide), EC 1.4.4.2, 1.8.1.4, 2.1.2.10
   H+ + L-glycine + lipoamide => CO2 + S(8)-aminomethyldihydrolipoamide  (mitochondrion)
   Genes: GCV3 [YAL044C] and GCV1 [YDR019C] and LPD1 [YFL018C] and GCV2 [YMR189W]

43. glycine-cleavage system (lipoamide), EC 1.4.4.2, 1.8.1.4, 2.1.2.10
   S(8)-aminomethyldihydrolipoamide + THF => 5,10-methylenetetrahydrofolate + ammonium + dihydrolipoamide  (mitochondrion)
   Genes: GCV3 [YAL044C] and GCV1 [YDR019C] and LPD1 [YFL018C] and GCV2 [YMR189W]

44. glycine-cleavage complex (lipoamide), EC 1.2.4.2, 1.4.4.2, 1.8.1.4, 2.1.2.10, 2.3.1.61
   dihydrolipoamide + NAD => H+ + lipoamide + NADH  (mitochondrion)
   Genes: (GCV3 [YAL044C] and GCV1 [YDR019C] and LPD1 [YFL018C] and GCV2 [YMR189W]) or (KGD2 [YDR148C] and LPD1 [YFL018C] and KGD1 [YIL125W])

45. oxoglutarate dehydrogenase (lipoamide), EC 1.2.4.2, 1.8.1.4, 2.3.1.61
   2-oxoglutarate + H+ + lipoamide => CO2 + S(8)-succinyldihydrolipoamide  (mitochondrion)
   Genes: KGD2 [YDR148C] and LPD1 [YFL018C] and KGD1 [YIL125W]

46. oxoglutarate dehydrogenase (dihydrolipoamide S-succinyltransferase), EC 1.2.4.2, 1.8.1.4, 2.3.1.61
   CoA + S(8)-succinyldihydrolipoamide => dihydrolipoamide + succinyl-CoA  (mitochondrion)
   Genes: KGD2 [YDR148C] and LPD1 [YFL018C] and KGD1 [YIL125W]

47. glycine-cleavage complex (lipoylprotein), EC 1.4.4.2, 1.8.1.4, 2.1.2.10
   H+ + L-glycine + lipoylprotein => CO2 + S(8)-aminomethyldihydrolipoylprotein  (mitochondrion)
   Genes: GCV3 [YAL044C] and GCV1 [YDR019C] and LPD1 [YFL018C] and GCV2 [YMR189W]

48. glycine-cleavage complex (lipoylprotein), EC 1.4.4.2, 1.8.1.4, 2.1.2.10
   S(8)-aminomethyldihydrolipoylprotein + THF => 5,10-methylenetetrahydrofolate + ammonium + dihydrolipoylprotein  (mitochondrion)
   Genes: GCV3 [YAL044C] and GCV1 [YDR019C] and LPD1 [YFL018C] and GCV2 [YMR189W]

49. glycine-cleavage complex (lipoylprotein), EC 1.4.4.2, 1.8.1.4, 2.1.2.10
   dihydrolipoylprotein + NAD => H+ + lipoylprotein + NADH  (mitochondrion)
   Genes: GCV3 [YAL044C] and GCV1 [YDR019C] and LPD1 [YFL018C] and GCV2 [YMR189W]